One subsystem of Path2Models BMID000000140557, a genome-scale metabolic model of Shewanella violacea (strain JCM 10179 / CIP 106290 / LMG 19151 / DSS12): 1 reaction.
The model assigns no subsystems; reactions are grouped by the KEGG pathway of their KEGG reaction, so a group may be only a fragment of its pathway. Arrows are two-way because the pipeline did not curate directions.

1. Protocatechuate:oxygen 3,4-oxidoreductase (decyclizing), EC 1.13.11.3
   2 H(+) + 3-carboxy-cis,cis-muconate(3-) ⇌ 3,4-dihydroxybenzoate + dioxygen  (intracellular)

Subsystem: Polycyclic aromatic hydrocarbon degradation